Microbial metabolism in diverse environments - Bacillus sp. BD59S
KEGG pathway babd01120
Organism: Bacillus sp. BD59S (Prokaryotes > Bacteria > Bacilli > Bacillus)
Genes are placed on KEGG's reference pathway by orthology. The organism may not use every step.
Only part of this genome's gene assignments is listed here.
Class: Pathway map

[Pentose phosphate pathway, non-oxidative phase, fructose-6P => ribose-5P (module M00007, complete in this genome)]
Step 1: D-Fructose 6-phosphate + D-Glyceraldehyde 3-phosphate <=> D-Erythrose 4-phosphate + D-Xylulose 5-phosphate (R01067, EC 2.2.1.1). Catalysed by transketolase: tkt (EKQ63_17665), tkt (EKQ63_19370).
Step 2: D-Erythrose 4-phosphate + D-Fructose 6-phosphate <=> Sedoheptulose 7-phosphate + D-Glyceraldehyde 3-phosphate. Reaction R08575.
Step 3: Sedoheptulose 7-phosphate + D-Glyceraldehyde 3-phosphate <=> D-Ribose 5-phosphate + D-Xylulose 5-phosphate (R01641, EC 2.2.1.1). Catalysed by transketolase: tkt.
Step 4: D-Xylulose 5-phosphate <=> D-Ribulose 5-phosphate. Reaction R01529.
Step 5: D-Ribulose 5-phosphate <=> D-Ribose 5-phosphate. D-Ribose 5-phosphate <=> D-Ribulose 5-phosphate (R01056, EC 5.3.1.6). Catalysed by ribose 5-phosphate isomerase A: rpiA (EKQ63_14785); ribose 5-phosphate isomerase B: rpiB (EKQ63_28050).

[Pentose phosphate pathway (Pentose phosphate cycle) (module M00004, partly present)]
Step 1: beta-D-Glucose 6-phosphate <=> D-Glucono-1,5-lactone 6-phosphate. Reaction R02736 or R10907.
Step 2: D-Glucono-1,5-lactone 6-phosphate <=> 6-Phospho-D-gluconate. Reaction R02035.
Step 3: 6-Phospho-D-gluconate <=> D-Ribulose 5-phosphate. 6-Phospho-D-gluconate + NADP+ <=> D-Ribulose 5-phosphate + CO2 + NADPH + H+ (R01528, EC 1.1.1.44). Catalysed by 6-phosphogluconate dehydrogenase: gnd (EKQ63_12430), gnd (EKQ63_17660). Alternatively: 6-Phospho-D-gluconate + NAD+ <=> D-Ribulose 5-phosphate + CO2 + NADH + H+ (R10221, EC 1.1.1.343). Catalysed by 6-phosphogluconate dehydrogenase: gnd.
Step 4: D-Ribulose 5-phosphate <=> D-Xylulose 5-phosphate. Reaction R01529.
Step 5: From the product of step 3: D-Ribulose 5-phosphate <=> D-Ribose 5-phosphate. Reaction R01056 (rpiA, rpiB), as in step 5 of module M00007.
Step 6: D-Ribose 5-phosphate + D-Xylulose 5-phosphate <=> Sedoheptulose 7-phosphate + D-Glyceraldehyde 3-phosphate. Reaction R01641 (tkt), as in step 3 of module M00007.
Step 7: Sedoheptulose 7-phosphate + D-Glyceraldehyde 3-phosphate <=> D-Erythrose 4-phosphate + D-Fructose 6-phosphate. Reaction R08575.
Step 8: D-Erythrose 4-phosphate + D-Xylulose 5-phosphate <=> D-Fructose 6-phosphate + D-Glyceraldehyde 3-phosphate. Reaction R01067 (tkt), as in step 1 of module M00007.
Step 9: D-Fructose 6-phosphate <=> alpha-D-Glucose 6-phosphate. Reaction R13199.
Step 10: alpha-D-Glucose 6-phosphate <=> beta-D-Glucose 6-phosphate. Reaction R02739.

[Further reactions]
  Succinate <=> Fumarate. Quinone + Succinate <=> Hydroquinone + Fumarate (R02164, EC 1.3.5.1). Catalysed by succinate dehydrogenase flavoprotein subunit: sdhA (EKQ63_24070); succinate dehydrogenase iron-sulfur subunit: sdhB (EKQ63_24065).
  Fumarate <=> (S)-Malate. (S)-Malate <=> Fumarate + H2O (R01082, EC 4.2.1.2). Catalysed by fumarate hydratase, class I: fumA (EKQ63_04090); fumarate hydratase, class II: fumC (EKQ63_10215).
  Acetoacetyl-CoA <=> Acetyl-CoA. 2 Acetyl-CoA <=> CoA + Acetoacetyl-CoA (R00238, EC 2.3.1.16). Catalysed by acetyl-CoA acyltransferase: EKQ63_26595.
  Pyruvate <=> Oxaloacetate. ATP + Pyruvate + HCO3- <=> ADP + Orthophosphate + Oxaloacetate (R00344, EC 6.4.1.1). Catalysed by pyruvate carboxylase: pyc (EKQ63_20965).
  Oxaloacetate <=> (S)-Malate. (S)-Malate + NAD+ <=> Oxaloacetate + NADH + H+ (R00342, EC 1.1.1.37). Catalysed by malate dehydrogenase: mdh (EKQ63_24425).
  Succinate <=> Succinyl-CoA. ATP + Succinate + CoA <=> ADP + Orthophosphate + Succinyl-CoA (R00405, EC 6.2.1.5). Catalysed by succinyl-CoA synthetase alpha subunit: sucD (EKQ63_20400).
  Oxaloacetate + Acetyl-CoA <=> Citrate. Citrate + CoA <=> Acetyl-CoA + H2O + Oxaloacetate (R00351, EC 2.3.3.1, 2.3.3.5). Catalysed by citrate synthase: mmgD (EKQ63_12745); 2-methylcitrate synthase: citZ (EKQ63_24435).
  3-Phospho-D-glyceroyl phosphate <=> D-Glyceraldehyde 3-phosphate. D-Glyceraldehyde 3-phosphate + Orthophosphate + NAD+ <=> 3-Phospho-D-glyceroyl phosphate + NADH + H+ (R01061, EC 1.2.1.12). Catalysed by glyceraldehyde 3-phosphate dehydrogenase (phosphorylating): gap (EKQ63_27130).
  D-Fructose 1,6-bisphosphate <=> D-Fructose 6-phosphate. D-Fructose 1,6-bisphosphate + H2O <=> D-Fructose 6-phosphate + Orthophosphate (R00762, EC 3.1.3.11). Catalysed by fructose-1,6-bisphosphatase II: glpX (EKQ63_26345), glpX (EKQ63_28125).
  5-Aminopentanoate <=> 5-Oxopentanoate. 5-Aminopentanoate + 2-Oxoglutarate <=> 5-Oxopentanoate + L-Glutamate (R02274, EC 2.6.1.48). Catalysed by 4-aminobutyrate aminotransferase / (S)-3-amino-2-methylpropionate transaminase / 5-aminovalerate transaminase: gabT (EKQ63_03515).
  5-Oxopentanoate <=> Glutarate. 5-Oxopentanoate + NAD+ + H2O <=> Glutarate + NADH + H+ (R02401, EC 1.2.1.20). Catalysed by succinate-semialdehyde dehydrogenase / glutarate-semialdehyde dehydrogenase: gabD (EKQ63_03525).
  Glycine <=> L-Serine. 5,10-Methylenetetrahydrofolate + Glycine + H2O <=> Tetrahydrofolate + L-Serine (R00945, EC 2.1.2.1). Catalysed by glycine hydroxymethyltransferase: glyA (EKQ63_28040).
  3-Oxoadipyl-CoA <=> Succinyl-CoA. Succinyl-CoA + Acetyl-CoA <=> CoA + 3-Oxoadipyl-CoA (R00829, EC 2.3.1.16). Catalysed by acetyl-CoA acyltransferase: EKQ63_26595.
  Acetyl phosphate <=> Acetyl-CoA. Acetyl-CoA + Orthophosphate <=> CoA + Acetyl phosphate (R00230, EC 2.3.1.8). Catalysed by phosphate acetyltransferase: pta (EKQ63_28415).
  (2R)-3-Sulfolactate <=> 3-Sulfopyruvate. (2R)-3-Sulfolactate + NAD+ <=> 3-Sulfopyruvate + NADH + H+ (R07136, EC 1.1.1.37). Catalysed by malate dehydrogenase: mdh.
  D-Fructose 6-phosphate <=> D-Fructose 1,6-bisphosphate. ATP + D-Fructose 6-phosphate <=> ADP + D-Fructose 1,6-bisphosphate (R00756, EC 2.7.1.11). Catalysed by 6-phosphofructokinase 1: EKQ63_24465.
  Oxaloacetate <=> Phosphoenolpyruvate. ATP + Oxaloacetate <=> ADP + Phosphoenolpyruvate + CO2 (R00341, EC 4.1.1.49). Catalysed by phosphoenolpyruvate carboxykinase (ATP): pckA (EKQ63_25355).
  Sulfate <=> Adenylyl sulfate. ATP + Sulfate <=> Diphosphate + Adenylyl sulfate (R00529, EC 2.7.7.4). Catalysed by sulfate adenylyltransferase: sat (EKQ63_08775).
  Adenylyl sulfate <=> 3'-Phosphoadenylyl sulfate. ATP + Adenylyl sulfate <=> ADP + 3'-Phosphoadenylyl sulfate (R00509, EC 2.7.1.25). Catalysed by adenylylsulfate kinase: cysC (EKQ63_08780).
  Acetaldehyde <=> Acetate. Acetaldehyde + NAD+ + H2O <=> Acetate + NADH + H+ (R00710, EC 1.2.1.3). Catalysed by aldehyde dehydrogenase (NAD+): EKQ63_08110.
  Glycolate <=> Glyoxylate. Glycolate + Oxygen <=> Glyoxylate + Hydrogen peroxide (R00475, EC 1.1.3.15). Catalysed by glycolate dehydrogenase FAD-linked subunit: glcD (EKQ63_08170).
  Glycolate <=> Glyoxylate. Glycolate + Acceptor <=> Glyoxylate + Reduced acceptor (R00476, EC 1.1.99.14). Catalysed by glycolate dehydrogenase FAD-linked subunit: glcD.
  Pyruvate <=> Acetyl-CoA. Pyruvate + CoA + NAD+ <=> Acetyl-CoA + CO2 + NADH + H+ (R00209, EC 1.2.1.104). Catalysed by dihydrolipoyl dehydrogenase: lpdA (EKQ63_14680), lpdA (EKQ63_21085), lpdA (EKQ63_22085).
  Pyruvate <=> Acetyl-CoA. Acetyl-CoA + Formate <=> CoA + Pyruvate (R00212, EC 2.3.1.54). Catalysed by formate C-acetyltransferase: pflB (EKQ63_04205).
  Succinate semialdehyde <=> Succinate. Succinate semialdehyde + NAD+ + H2O <=> Succinate + NADH + H+ (R00713, EC 1.2.1.16). Catalysed by succinate-semialdehyde dehydrogenase / glutarate-semialdehyde dehydrogenase: gabD.
  Succinate semialdehyde <=> Succinate. Succinate semialdehyde + NADP+ + H2O <=> Succinate + NADPH + H+ (R00714, EC 1.2.1.16, 1.2.1.79). Catalysed by succinate-semialdehyde dehydrogenase / glutarate-semialdehyde dehydrogenase: gabD.
  L-Glutamate <=> 2-Oxoglutarate. L-Glutamate + NAD+ + H2O <=> 2-Oxoglutarate + Ammonia + NADH + H+ (R00243, EC 1.4.1.2). Catalysed by glutamate dehydrogenase: EKQ63_09105.
  2-Oxoglutarate <=> Succinyl-CoA. 2-Oxoglutarate + CoA + NAD+ <=> Succinyl-CoA + CO2 + NADH + H+ (R08549, EC 1.2.1.105). Catalysed by dihydrolipoyl dehydrogenase: lpdA; 2-oxoglutarate dehydrogenase E2 component (dihydrolipoamide succinyltransferase): odhB (EKQ63_07980).
  4-Aminobutanoate <=> Succinate semialdehyde. 4-Aminobutanoate + 2-Oxoglutarate <=> Succinate semialdehyde + L-Glutamate (R01648, EC 2.6.1.19). Catalysed by 4-aminobutyrate aminotransferase / (S)-3-amino-2-methylpropionate transaminase / 5-aminovalerate transaminase: gabT.
  5-Aminolevulinate <=> Porphobilinogen. 2 5-Aminolevulinate <=> Porphobilinogen + 2 H2O (R00036, EC 4.2.1.24). Catalysed by porphobilinogen synthase: hemB (EKQ63_23840).
  Porphobilinogen <=> Hydroxymethylbilane. 4 Porphobilinogen + H2O <=> Hydroxymethylbilane + 4 Ammonia (R00084, EC 2.5.1.61). Catalysed by hydroxymethylbilane synthase: hemC (EKQ63_23850).
  Hydroxymethylbilane <=> Uroporphyrinogen III. Hydroxymethylbilane <=> Uroporphyrinogen III + H2O (R03165, EC 4.2.1.75). Catalysed by uroporphyrinogen-III synthase: hemD (EKQ63_23845).
  Uroporphyrinogen III <=> Precorrin 2. 2 S-Adenosyl-L-methionine + Uroporphyrinogen III <=> 2 S-Adenosyl-L-homocysteine + Precorrin 2 (R03194, EC 2.1.1.107). Catalysed by uroporphyrin-III C-methyltransferase: cobA (EKQ63_08795).
  Isocitrate <=> Glyoxylate. Isocitrate <=> Succinate + Glyoxylate (R00479, EC 4.1.3.1). Catalysed by isocitrate/methylisocitrate lyase: aceA (EKQ63_07300).
  D-Lysine <=> 6-Amino-2-oxohexanoate. D-Lysine + 2-Oxo acid <=> 6-Amino-2-oxohexanoate + D-Amino acid (R02851, EC 2.6.1.21). Catalysed by D-alanine transaminase: EKQ63_27595.
  L-Serine <=> O-Acetyl-L-serine. L-Serine + Acetyl-CoA <=> O-Acetyl-L-serine + CoA (R00586, EC 2.3.1.30). Catalysed by serine O-acetyltransferase: cysE (EKQ63_02270).
  Hydrogen sulfide + O-Acetyl-L-serine <=> Acetate + L-Cysteine. O-Acetyl-L-serine + Hydrogen sulfide <=> L-Cysteine + Acetate (R00897, EC 2.5.1.47). Catalysed by cysteine synthase: cysK (EKQ63_02160), cysK (EKQ63_10525).
  L-Serine <=> 5,10-Methylenetetrahydromethanopterin. L-Serine + 5,6,7,8-Tetrahydromethanopterin <=> 5,10-Methylenetetrahydromethanopterin + Glycine + H2O (R09099, EC 2.1.2.1). Catalysed by glycine hydroxymethyltransferase: glyA.
  D-Gluconic acid <=> 6-Phospho-D-gluconate. ATP + D-Gluconic acid <=> ADP + 6-Phospho-D-gluconate (R01737, EC 2.7.1.12). Catalysed by gluconokinase: gntK (EKQ63_12420), gntK (EKQ63_17645).
  3-Oxopimeloyl-CoA <=> Glutaryl-CoA. 3-Oxopimeloyl-CoA + CoA <=> Glutaryl-CoA + Acetyl-CoA (R05586, EC 2.3.1.16). Catalysed by acetyl-CoA acyltransferase: EKQ63_26595.
  Urea <=> HCO3- + Ammonia. Urea + 2 H2O <=> HCO3- + 2 Ammonia (R13420, EC 3.5.1.5). Catalysed by urease subunit alpha: ureC (EKQ63_19115).
  Ammonia <=> L-Glutamine. ATP + L-Glutamate + Ammonia <=> ADP + Orthophosphate + L-Glutamine (R00253, EC 6.3.1.2). Catalysed by glutamine synthetase: glnA (EKQ63_19750).
  Thiosulfate <=> Sulfite. Thiosulfate + Cyanide ion <=> Sulfite + Thiocyanate (R01931, EC 2.8.1.1). Catalysed by thiosulfate/3-mercaptopyruvate sulfurtransferase: EKQ63_09520.
  D-Glucose 1-phosphate <=> UDP-glucose. UTP + D-Glucose 1-phosphate <=> Diphosphate + UDP-glucose (R00289, EC 2.7.7.9). Catalysed by UTP--glucose-1-phosphate uridylyltransferase: galU (EKQ63_26135), galU (EKQ63_27825).
  beta-D-Glucose <=> D-Glucono-1,5-lactone. beta-D-Glucose + NAD+ <=> D-Glucono-1,5-lactone + NADH + H+ (R01520, EC 1.1.1.47). Catalysed by glucose 1-dehydrogenase: EKQ63_25085.
  beta-D-Glucose <=> D-Glucono-1,5-lactone. beta-D-Glucose + NADP+ <=> D-Glucono-1,5-lactone + NADPH + H+ (R01521, EC 1.1.1.47). Catalysed by glucose 1-dehydrogenase: EKQ63_25085.
  Butanoyl-CoA <=> Crotonoyl-CoA. Butanoyl-CoA + FAD <=> FADH2 + Crotonoyl-CoA (R01175, EC 1.3.8.1). Catalysed by butyryl-CoA dehydrogenase: acdA (EKQ63_28165).
  myo-Inositol <=> 2,4,6/3,5-Pentahydroxycyclohexanone. myo-Inositol + NAD+ <=> 2,4,6/3,5-Pentahydroxycyclohexanone + NADH + H+ (R01183, EC 1.1.1.18). Catalysed by myo-inositol 2-dehydrogenase / D-chiro-inositol 1-dehydrogenase: iolG (EKQ63_16585).
  2-Deoxy-5-keto-D-gluconic acid <=> 2-Deoxy-5-keto-D-gluconic acid 6-phosphate. 2-Deoxy-5-keto-D-gluconic acid + ATP <=> 2-Deoxy-5-keto-D-gluconic acid 6-phosphate + ADP (R05661, EC 2.7.1.92). Catalysed by 5-dehydro-2-deoxygluconokinase: iolC (EKQ63_16580).
  O-Phospho-L-homoserine <=> L-Threonine. O-Phospho-L-homoserine + H2O <=> L-Threonine + Orthophosphate (R01466, EC 4.2.3.1). Catalysed by threonine synthase: thrC (EKQ63_11165).
  L-Homoserine <=> O-Succinyl-L-homoserine. Succinyl-CoA + L-Homoserine <=> CoA + O-Succinyl-L-homoserine (R01777, EC 2.3.1.46). Catalysed by homoserine O-succinyltransferase/O-acetyltransferase: metA (EKQ63_28505).
  (S)-Lactate <=> Pyruvate. (S)-Lactate + NAD+ <=> Pyruvate + NADH + H+ (R00703, EC 1.1.1.27). Catalysed by L-lactate dehydrogenase: EKQ63_10910.
  N-Succinyl-LL-2,6-diaminoheptanedioate <=> LL-2,6-Diaminoheptanedioate. N-Succinyl-LL-2,6-diaminoheptanedioate + H2O <=> Succinate + LL-2,6-Diaminoheptanedioate (R02734, EC 3.5.1.18). Catalysed by succinyl-diaminopimelate desuccinylase: pepV (EKQ63_25020).
  LL-2,6-Diaminoheptanedioate <=> meso-2,6-Diaminoheptanedioate (R02735, EC 5.1.1.7). Catalysed by diaminopimelate epimerase: EKQ63_26220.
  meso-2,6-Diaminoheptanedioate <=> L-Lysine. meso-2,6-Diaminoheptanedioate <=> L-Lysine + CO2 (R00451, EC 4.1.1.20). Catalysed by diaminopimelate decarboxylase: lysA (EKQ63_08760).
  D-Allose 6-phosphate <=> D-Allulose 6-phosphate (R09030, EC 5.3.1.6). Catalysed by ribose 5-phosphate isomerase B: rpiB.
  7-Methyl-3-oxo-6-octenoyl-CoA <=> 5-Methylhex-4-enoyl-CoA + Acetyl-CoA. 7-Methyl-3-oxo-6-octenoyl-CoA + CoA <=> 5-Methylhex-4-enoyl-CoA + Acetyl-CoA (R08091, EC 2.3.1.16). Catalysed by acetyl-CoA acyltransferase: EKQ63_26595.
  5-Methyl-3-oxo-4-hexenoyl-CoA <=> 3-Methylcrotonyl-CoA. 5-Methyl-3-oxo-4-hexenoyl-CoA + CoA <=> 3-Methylcrotonyl-CoA + Acetyl-CoA (R08095, EC 2.3.1.16). Catalysed by acetyl-CoA acyltransferase: EKQ63_26595.
  2-Aminoethylphosphonate <=> Phosphonoacetaldehyde. 2-Aminoethylphosphonate + Pyruvate <=> Phosphonoacetaldehyde + L-Alanine (R04152, EC 2.6.1.37). Catalysed by 2-aminoethylphosphonate-pyruvate transaminase: phnW (EKQ63_08320).
  O-Phospho-L-serine <=> 3-Phosphonooxypyruvate. O-Phospho-L-serine + 2-Oxoglutarate <=> 3-Phosphonooxypyruvate + L-Glutamate (R04173, EC 2.6.1.52). Catalysed by phosphoserine aminotransferase: serC (EKQ63_17150).
  Parathion <=> Paraoxon. Parathion + [Reduced NADPH---hemoprotein reductase] + Oxygen <=> Paraoxon + [Oxidized NADPH---hemoprotein reductase] + Sulfur + H2O (R05259, EC 1.14.14.1). Catalysed by cytochrome P450 / NADPH-cytochrome P450 reductase: cypD (EKQ63_16920).
  Chloroacetaldehyde <=> Chloroacetic acid. Chloroacetaldehyde + NAD+ + H2O <=> Chloroacetic acid + NADH + H+ (R05286, EC 1.2.1.3). Catalysed by aldehyde dehydrogenase (NAD+): EKQ63_08110.
  Chloroacetic acid <=> Glycolate. Chloroacetic acid + H2O <=> Glycolate + Hydrochloric acid (R05287, EC 3.8.1.2). Catalysed by 2-haloacid dehalogenase: EKQ63_17445.
  trans-3-Chloroallyl aldehyde <=> trans-3-Chloroacrylic acid. trans-3-Chloroallyl aldehyde + H2O <=> trans-3-Chloroacrylic acid + 2 H+ (R05237, EC 1.2.1.3). Catalysed by aldehyde dehydrogenase (NAD+): EKQ63_08110.
  cis-3-Chloroallyl aldehyde <=> cis-3-Chloroacrylic acid. cis-3-Chloroallyl aldehyde + H2O <=> cis-3-Chloroacrylic acid + 2 H+ (R05238, EC 1.2.1.3). Catalysed by aldehyde dehydrogenase (NAD+): EKQ63_08110.
  Benzoylacetyl-CoA <=> Benzoyl-CoA. Benzoylacetyl-CoA + CoA <=> Benzoyl-CoA + Acetyl-CoA (R05506, EC 2.3.1.16). Catalysed by acetyl-CoA acyltransferase: EKQ63_26595.
  1D-chiro-Inositol <=> 1-Keto-D-chiro-inositol. 1D-chiro-Inositol + NAD+ <=> 1-Keto-D-chiro-inositol + NADH + H+ (R09951, EC 1.1.1.369). Catalysed by myo-inositol 2-dehydrogenase / D-chiro-inositol 1-dehydrogenase: iolG.
  Methanesulfonic acid <=> Sulfite. Methanesulfonic acid + Reduced FMN + Oxygen <=> FMN + Sulfite + H2O + Formaldehyde (R10206, EC 1.14.14.34, 1.14.14.5). Catalysed by alkanesulfonate monooxygenase: ssuD (EKQ63_15465).
  3,24-Dioxocholest-4-en-26-oyl-CoA <=> 3-Oxochol-4-en-24-oyl-CoA. 3,24-Dioxocholest-4-en-26-oyl-CoA + CoA <=> 3-Oxochol-4-en-24-oyl-CoA + Propanoyl-CoA (R13467, EC 2.3.1.16). Catalysed by acetyl-CoA acyltransferase: EKQ63_26595.
  3,22-Dioxochol-4-en-24-oyl-CoA <=> 3-Oxopregnene-20-carboxyl-CoA. 3,22-Dioxochol-4-en-24-oyl-CoA + CoA <=> 3-Oxopregnene-20-carboxyl-CoA + Acetyl-CoA (R13471, EC 2.3.1.16). Catalysed by acetyl-CoA acyltransferase: EKQ63_26595.
  3-[(3aS,4S,5R,7aS)-5-Hydroxy-7a-methyl-1-oxooctahydro-1H-inden-4-yl]-3-oxopropanoyl-CoA <=> (3aS,4S,5R,7aS)-5-Hydroxy-7a-methyl-1-oxooctahydro-1H-indene-4-carboxyl-CoA + Acetyl-CoA. 3-[(3aS,4S,5R,7aS)-5-Hydroxy-7a-methyl-1-oxooctahydro-1H-inden-4-yl]-3-oxopropanoyl-CoA + CoA <=> (3aS,4S,5R,7aS)-5-Hydroxy-7a-methyl-1-oxooctahydro-1H-indene-4-carboxyl-CoA + Acetyl-CoA (R13479, EC 2.3.1.16). Catalysed by acetyl-CoA acyltransferase: EKQ63_26595.
  9-Carboxy-6-methyl-3,7-dioxononanoyl-CoA <=> 7-Carboxy-4-methyl-5-oxoheptanoyl-CoA. 9-Carboxy-6-methyl-3,7-dioxononanoyl-CoA + CoA <=> 7-Carboxy-4-methyl-5-oxoheptanoyl-CoA + Acetyl-CoA (R13483, EC 2.3.1.16). Catalysed by acetyl-CoA acyltransferase: EKQ63_26595.

[Other genes on the map]
  prpB (EKQ63_12755): methylisocitrate lyase [K03417; EC 4.1.3.30]

[Modules complete in this genome]
  Pentose phosphate pathway, non-oxidative phase, fructose-6P => ribose-5P (M00007)
  Phosphate acetyltransferase-acetate kinase pathway, acetyl-CoA => acetate (M00579)
  Methylcitrate cycle (M00982)
